MetaCyc:ornithine-citrulline shuttle in Arabidopsis thaliana
Subsystem of Model Exported from COBRA Toolbox (emilpaulitz/PCM), a genome-scale metabolic model of Arabidopsis thaliana. It holds 3 reactions and 7 genes.

1. Carbamoyl-phosphate:L-ornithine carbamoyltransferase, EC 2.1.3.3
   L-Ornithine + Carbamoyl phosphate <=> Orthophosphate + L-Citrulline  (chloroplast)
   Genes: LOC109828936

2. CBP synthase, EC 6.3.5.5
   H2O, water + 2 Adenosine 5-triphosphate + Glutamine + Bicarbonate => 2 Adenosine 5-diphosphate + Orthophosphate + Glutamate + 2 H+, proton + Carbamoyl phosphate  (chloroplast)
   Genes: lcl_NC_033796.1_prot_XP_020257514.1_2606 and CARA [At3g27740]

3. Gln synthetase, EC 6.3.1.2
   Adenosine 5-triphosphate + Ammonia + Glutamate => Adenosine 5-diphosphate + Orthophosphate + Glutamine + H+, proton  (chloroplast)
   Genes: LOC109849342 or lcl_NC_033794.1_prot_XP_020242238.1_1289 or lcl_NC_033799.1_prot_XP_020269139.1_1911 or lcl_NC_033801.1_prot_XP_020276927.1_3242

Genes: LOC109828936, lcl_NC_033796.1_prot_XP_020257514.1_2606, CARA, LOC109849342, lcl_NC_033794.1_prot_XP_020242238.1_1289, lcl_NC_033799.1_prot_XP_020269139.1_1911, lcl_NC_033801.1_prot_XP_020276927.1_3242